One subsystem of KBase model GCF_000009045.1, a genome-scale metabolic model of Bacillus subtilis subsp. subtilis str. 168: 3 reactions and 4 genes.
The model file names no subsystems; reactions are grouped by the subsystem or pathway that their identifiers have in BiGG, VMH, KEGG or MetaCyc, so a group may be only a fragment of its pathway.

1. 2-phenylacetamide amidohydrolase, EC 3.5.1.4
   H2O + H+ + 2-Phenylacetamide <=> NH3 + PACT  (cytosol)
   Genes: mtnU
   KEGG R02540

2. (S)-3-hydroxyacyl-CoA:NAD+ oxidoreductase, EC 1.1.1.157, 1.1.1.35
   NAD + 4 H+ + (3S)-3-Hydroxyadipyl-CoA <=> NADH + 3-Oxoadipyl-CoA  (cytosol)
   Genes: fadN
   KEGG R06941

3. L-Phenylalanine:2-oxoglutarate aminotransferase, EC 2.6.1.1, 2.6.1.5, 2.6.1.57
   2-Oxoglutarate + L-Phenylalanine <=> L-Glutamate + Phenylpyruvate  (cytosol)
   Genes: yhdR or hisC
   KEGG R00694

Genes: mtnU, fadN, yhdR, hisC

Subsystem: Phenylalanine metabolism